Monobactam biosynthesis - Chlamydia trachomatis L2b/CV204
KEGG pathway ctrv00261
Organism: Chlamydia trachomatis L2b/CV204 (Prokaryotes > Bacteria > Chlamydiota > Chlamydia)
Genes are placed on KEGG's reference pathway by orthology. The organism may not use every step.
Class: Metabolism > Biosynthesis of other secondary metabolites

Reactions
* L-Aspartate => 4-Phospho-L-aspartate. ATP + L-Aspartate <=> ADP + 4-Phospho-L-aspartate (R00480, EC 2.7.2.4). Catalysed by aspartate kinase: L2BCV204_00375.
* Pyruvate + L-Aspartate 4-semialdehyde => (2S,4S)-4-Hydroxy-2,3,4,5-tetrahydrodipicolinate. L-Aspartate 4-semialdehyde + Pyruvate <=> (2S,4S)-4-Hydroxy-2,3,4,5-tetrahydrodipicolinate + H2O (R10147, EC 4.3.3.7). Catalysed by 4-hydroxy-tetrahydrodipicolinate synthase: L2BCV204_00374.
* (2S,4S)-4-Hydroxy-2,3,4,5-tetrahydrodipicolinate => 2,3,4,5-Tetrahydrodipicolinate. 2,3,4,5-Tetrahydrodipicolinate + NAD+ + H2O <=> (2S,4S)-4-Hydroxy-2,3,4,5-tetrahydrodipicolinate + NADH + H+ (R04198, EC 1.17.1.8). Catalysed by 4-hydroxy-tetrahydrodipicolinate reductase: L2BCV204_00377.
* (2S,4S)-4-Hydroxy-2,3,4,5-tetrahydrodipicolinate => 2,3,4,5-Tetrahydrodipicolinate. 2,3,4,5-Tetrahydrodipicolinate + NADP+ + H2O <=> (2S,4S)-4-Hydroxy-2,3,4,5-tetrahydrodipicolinate + NADPH + H+ (R04199, EC 1.17.1.8). Catalysed by 4-hydroxy-tetrahydrodipicolinate reductase: L2BCV204_00377.

Other genes on the map
* L2BCV204_00376: aspartate-semialdehyde dehydrogenase [K00133; EC 1.2.1.11]
